1262893.0 (lanl/friendlyNets): Arginine and proline metabolism
Organism: Eubacterium sp. CAG:786
18 reactions and 18 genes.
The model file names no subsystems; reactions are grouped by the subsystem or pathway that their identifiers have in BiGG, VMH, KEGG or MetaCyc, so a group may be only a fragment of its pathway.

- 2-Oxoglutarate + N-Acetylornithine ⇌ 2-Acetamido-5-oxopentanoate + L-Glutamate in the cytosol. N2-Acetyl-L-ornithine:2-oxoglutarate aminotransferase (EC 2.6.1.11), encoded by CCY20604.1.
- L-Glutamate + ATP → L-Glutamyl 5-phosphate + ADP in the cytosol. ATP:L-glutamate 5-phosphotransferase (EC 2.7.2.11), encoded by CCY20450.1.
- NADPH + H+ + L-Glutamyl 5-phosphate → L-Glutamate5-semialdehyde + NADP + Phosphate in the cytosol. L-glutamate-5-semialdehyde:NADP+ 5-oxidoreductase (phosphorylating) (EC 1.2.1.41), encoded by CCY20452.1.
- L-Glutamate5-semialdehyde → H2O + H+ + 1-Pyrroline-5-carboxylate in the cytosol. L-glutamate 5-semialdehyde dehydratase (spontaneous), no gene assigned.
- NADP + L-Proline ⇌ 1-Pyrroline-5-carboxylate + NADPH + 2 H+ in the cytosol. L-Proline:NADP+ 5-oxidoreductase (EC 1.5.1.2), encoded by CCY19618.1.
- NAD + L-Proline ⇌ NADH + 2 H+ + 1-Pyrroline-5-carboxylate in the cytosol. L-Proline:NAD+ 5-oxidoreductase (EC 1.5.1.2), encoded by CCY19618.1.
- Acetyl-CoA + L-Glutamate → N-Acetyl-L-glutamate + CoA + H+ in the cytosol. Acetyl-CoA:L-glutamate N-acetyltransferase (EC 2.3.1.1), encoded by CCY20606.1 or CCY17448.1 or CCY18112.1 or CCY17102.1.
- N-Acetylornithine + L-Glutamate ⇌ Ornithine + N-Acetyl-L-glutamate in the cytosol. N2-Acetyl-L-ornithine:L-glutamate N-acetyltransferase (EC 2.3.1.35), encoded by CCY20606.1.
- H2O + N-Acetylornithine ⇌ Acetate + Ornithine in the cytosol. N2-Acetyl-L-ornithine amidohydrolase (EC 3.5.1.14, 3.5.1.16), encoded by CCY17273.1.
- N-Acetyl-L-citrulline + H2O ⇌ Acetate + Citrulline in the cytosol. N-acetyl-L-citrulline amidohydrolase (EC 3.5.1.16), encoded by CCY17273.1.
- Ornithine + Carbamoylphosphate → Phosphate + H+ + Citrulline in the cytosol. Carbamoyl-phosphate:L-ornithine carbamoyltransferase (EC 2.1.3.3), encoded by CCY20602.1.
- ATP + N-Acetyl-L-glutamate ⇌ n-acetylglutamyl-phosphate + ADP in the cytosol. ATP:N-acetyl-L-glutamate 5-phosphotransferase (EC 2.7.2.8), encoded by CCY20605.1.
- NADPH + H+ + n-acetylglutamyl-phosphate → NADP + Phosphate + 2-Acetamido-5-oxopentanoate in the cytosol. N-acetyl-L-glutamate-5-semialdehyde:NADP+ 5-oxidoreductase (phosphrylating) (EC 1.2.1.38), encoded by CCY20619.1.
- 4-Guanidinobutanamide + H2O → 4-Guanidinobutanoate + NH3 in the cytosol. 4-Guanidinobutanamide amidohydrolase (EC 3.5.1.4), encoded by CCY17202.1 or CCY17203.1.
- Agmatine + H2O → NH3 + N-Carbamoylputrescine in the cytosol. Agmatine iminohydrolase (EC 3.5.3.12), encoded by CCY17438.1.
- N-Carbamoylputrescine + H2O + 2 H+ → CO2 + NH3 + Putrescine in the cytosol. N-Carbamoylputrescine amidohydrolase (EC 3.5.1.53), encoded by CCY17439.1.
- NADPH + H+ + Putrescine + L-Aspartate4-semialdehyde ⇌ H2O + NADP + (2S)-2-amino-5-[(3-aminopropyl)amino]pentanoate in the cytosol. carboxyspermidine:NADP+ oxidoreductase (EC 1.5.1.-, 1.5.1.43), encoded by CCY19377.1.
- (2S)-2-amino-5-[(3-aminopropyl)amino]pentanoate + H+ → CO2 + Spermidine in the cytosol. carboxyspermidine carboxy-lyase (spermidine-forming) (EC 4.1.1.-, 4.1.1.96), encoded by CCY19379.1.